One subsystem of AGORA2 Streptococcus pneumoniae NP112, a genome-scale metabolic model of Streptococcus pneumoniae NP112, version 2.01: 52 reactions and 20 genes.

1. CDP-glycerol polyglycerophosphate glycerophosphotransferase
   N-Acetyl-beta-D-mannosaminyl-1,4-N-acetyl-D- glucosaminyldiphosphoundecaprenol + 45 CDPglycerol <=> 45 CMP + 45 H+ + Prenol-45n teichoic acid  (cytosol)

2. D-alanine-polyphosphoribitol ligase
   45 D-alanine + 45 ATP + Prenol-45n teichoic acid => 45 AMP + 45 H2O + 45 Diphosphate + Prenol-45n teichoic acid-alanine substituted  (cytosol)
   Genes: SPAR141_RS13220 and SPAR141_RS13215 and SPAR141_RS13225 and SPAR141_RS13210

3. Teichoic acid D-alanine substituted export
   Peptidoglycan polymer (n-1 subunits) + Prenol-45n teichoic acid-alanine substituted <=> glycerol teichoic acid (n=45), linked, D-ala substituted + Undecaprenyl phosphate  (cytosol)

4. UDP-N-acetylglucosamine:undecaprenylphosphate N-acetylglucosamine -1-phosphate transferase, EC 2.7.8.33
   UDP-N-acetyl-alpha-D-glucosamine(2-) + Undecaprenyl phosphate => UMP + Undecaprenyl diphospho N-acetyl-glucosamine  (cytosol)

5. Minor teichoic acid synthesis (n=30)
   H2O + 30 UDP-N-acetyl-D-galactosamine(2-) + 30 UDPglucose <=> minor teichoic acid (acetylgalactosamine glucose phosphate, n=30) + 30 UDP + 30 UMP  (cytosol)

6. phospho-N-acetylmuramoyl-pentapeptide-transferase (gamma-glutamate), EC 2.7.8.13
   UDP-N-acetylmuramoyl-L-alanyl-gamma-D-glutamyl-L-lysyl-D-alanyl-D-alanine + Undecaprenyl phosphate => Undecaprenyl-diphospho-N-acetylmuramoyl-L-alanyl-gamma-D-glutamyl-L-lysyl-D-alanyl-D-alanine + UMP  (cytosol)
   Genes: SPAR141_RS04515

7. UDP-N-acetylglucosamine-N-acetylmuramyl-(pentapeptide)pyrophosphoryl-undecaprenol N-acetylglucosamine transferase, EC 2.4.1.227
   Undecaprenyl-diphospho-N-acetylmuramoyl-L-alanyl-gamma-D-glutamyl-L-lysyl-D-alanyl-D-alanine + UDP-N-acetyl-alpha-D-glucosamine(2-) => H+ + Undecaprenyl-diphospho-N-acetylmuramoyl-(N-acetylglucosamine)-L-alanyl-gamma-D-glutamyl-L-lysyl-D-alanyl-D-alanine + UDP  (cytosol)
   Genes: SPAR141_RS06090

8. glutamine synthetase (uaaGgla), EC 6.3.1.2
   ATP + Ammonium + Undecaprenyl-diphospho-N-acetylmuramoyl-(N-acetylglucosamine)-L-alanyl-gamma-D-glutamyl-L-lysyl-D-alanyl-D-alanine => ADP + H+ + phosphate + Undecaprenyl-diphospho-N-acetylmuramoyl-(N-acetylglucosamine)-L-alanyl-D-isoglutaminyl-L-lysyl-D-alanyl-D-alanine  (cytosol)
   Genes: SPAR141_RS05305

9. phospho-N-acetylmuramoyl-pentapeptide-transferase (meso-2,6-diaminopimelate), EC 2.7.8.13
   Undecaprenyl phosphate + UDP-N-acetylmuramoyl-L-alanyl-D-glutamyl-meso-2,6-diaminopimeloyl-D-alanyl-D-alanine => Undecaprenyl-diphospho-N-acetylmuramoyl-L-alanyl-D-glutamyl-meso-2,6-diaminopimeloyl-D-alanyl-D-alanine + UMP  (cytosol)
   Genes: SPAR141_RS04515

10. UDP-N-acetylglucosamine-N-acetylmuramyl-(pentapeptide)pyrophosphoryl-undecaprenol N-acetylglucosamine transferase, EC 2.4.1.227
   UDP-N-acetyl-alpha-D-glucosamine(2-) + Undecaprenyl-diphospho-N-acetylmuramoyl-L-alanyl-D-glutamyl-meso-2,6-diaminopimeloyl-D-alanyl-D-alanine => H+ + Undecaprenyl-diphospho-N-acetylmuramoyl-(N-acetylglucosamine)-L-ala-D-glu-meso-2,6-diaminopimeloyl-D-ala-D-ala + UDP  (cytosol)
   Genes: SPAR141_RS06090

11. glutamine synthetase (uaagmda), EC 6.3.1.2
   ATP + Ammonium + Undecaprenyl-diphospho-N-acetylmuramoyl-(N-acetylglucosamine)-L-ala-D-glu-meso-2,6-diaminopimeloyl-D-ala-D-ala => ADP + H+ + phosphate + Undecaprenyl-diphospho-N-acetylmuramoyl-(N-acetylglucosamine)-L-alanyl-D-glutaminyl-meso-2,6-diaminopimeloyl-D-alanyl-D-alanine  (cytosol)
   Genes: SPAR141_RS05305

12. Peptidoglycan subunit synthesis
   Peptidoglycan polymer (n-1 subunits) + H+ + Undecaprenyl-diphospho-N-acetylmuramoyl-(N-acetylglucosamine)-L-ala-D-glu-meso-2,6-diaminopimeloyl-D-ala-D-ala => Peptidoglycan polymer (n subunits) + CO2 + Undecaprenyl diphosphate  (cytosol)
   Genes: SPAR141_RS12295 or SPAR141_RS12790 or SPAR141_RS04655

13. undecaprenyl-diphosphatase, EC 3.6.1.27
   H2O + Undecaprenyl diphosphate => H+ + phosphate + Undecaprenyl phosphate  (cytosol)

14. Teichoic acid glucose substituted export
   Peptidoglycan polymer (n-1 subunits) + Prenol-45n teichoic acid-glucose substituted <=> glycerol teichoic acid (n=45), linked, glucose substituted + Undecaprenyl phosphate  (cytosol)

15. Teichoic acid unsubstituted export
   Peptidoglycan polymer (n-1 subunits) + Prenol-45n teichoic acid <=> glycerol teichoic acid (n=45), linked, unsubstituted + Undecaprenyl phosphate  (cytosol)

16. Polyglycerol-phosphate alpha-glucosyltransferase
   Prenol-45n teichoic acid + 45 UDPglucose <=> 45 H+ + Prenol-45n teichoic acid-glucose substituted + 45 UDP  (cytosol)

17. glucosamine-1-phosphate N-acetyltransferase, EC 2.3.1.157
   Acetyl-CoA + D-Glucosamine 1-phosphate => N-Acetyl-D-glucosamine 1-phosphate + CoA + H+  (cytosol)
   Genes: 760882.3.933_5_4.peg

18. glutamine synthetase (uaaAgld), EC 6.3.1.2
   ATP + Ammonium + Undecaprenyl-diphospho-N-acetylmuramoyl-(N-acetylglucosamine)-L-alanyl-D-glutamyl-L-lysyl-D-alanyl-D-alanine => ADP + H+ + phosphate + Undecaprenyl-diphospho-N-acetylmuramoyl-(N-acetylglucosamine)-L-alanyl-D-glutaminyl-L-lysyl-D-alanyl-D-alanine  (cytosol)
   Genes: SPAR141_RS05305

19. Hexadecanoyl(palmitoyl)-glycerol-3-phosphate O-acyltransferase
   Glycerol 3-phosphate + fa6coa,Iso-C16:0 CoA Isohexadecanoyl-CoA <=> 1-hexadecanoyl-sn-glycerol 3-phosphate + CoA  (cytosol)
   Genes: SPAR141_RS06820 and SPAR141_RS03205

20. isoheptadecanoyl-UDP-glucosyltransferase (monoglucosyl)
   1,2-Diisoheptadecanoyl-sn-glycerol + UDPglucose <=> H+ + Monoglucosyl-1,2 diisoheptadecanoylglycerol + UDP  (cytosol)

21. isoheptadecanoyl-UDP-glucosyltransferase (diglucosyl)
   Monoglucosyl-1,2 diisoheptadecanoylglycerol + UDPglucose <=> Diglucosyl-1,2 diisoheptadecanoylglycerol + H+ + UDP  (cytosol)

22. isoheptadecanoyl-lipoteichoic acid synthesis (n=24), linked, unsubstituted, EC 2.7.8.12
   24 CDPglycerol + Diglucosyl-1,2 diisoheptadecanoylglycerol <=> 24 CMP + 24 H+ + Isoheptadecanoyllipoteichoic acid (n=24), linked, unsubstituted  (cytosol)

23. Isoheptadecanoyl-lipoteichoic acid synthesis n=24 linked glucose substituted
   Isoheptadecanoyllipoteichoic acid (n=24), linked, unsubstituted + 24 UDPglucose <=> 24 H+ + Isoheptadecanoyllipoteichoic acid (n=24), linked, glucose substituted + 24 UDP  (cytosol)

24. Isoheptadecanoyl-lipoteichoic acid synthesis n=24 unlinked D-alanine substituted
   24 D-alanine + 24 ATP + Isoheptadecanoyllipoteichoic acid (n=24), linked, unsubstituted => 24 AMP + 24 H2O + Isoheptadecanoyllipoteichoic acid (n=24), linked, D-alanine substituted + 24 Diphosphate  (cytosol)
   Genes: SPAR141_RS13210

25. isoheptadecanoyl-lipoteichoic acid synthesis (n=24), linked, N-acetylglucosamine substituted, EC 2.7.8.-
   Isoheptadecanoyllipoteichoic acid (n=24), linked, unsubstituted + 24 UDP-N-acetyl-alpha-D-glucosamine(2-) <=> 24 H+ + Isoheptadecanoyllipoteichoic acid (n=24), linked, N-acetyl-D-glucosamine + 24 UDP  (cytosol)

26. phosphoglucosamine mutase, EC 5.4.2.10
   D-Glucosamine 1-phosphate <=> D-Glucosamine 6-phosphate  (cytosol)
   Genes: 760882.3.1461_3.peg

27. Stearoyl-glycerol-3-phosphate O-acyltransferase
   Glycerol 3-phosphate + Stearoyl-CoA (n-C18:0CoA) => 1-octadecanoyl-sn-glycerol 3-phosphate + CoA  (cytosol)
   Genes: SPAR141_RS03205 and SPAR141_RS06820

28. Stearoyl-UDP-glucosyltransferase monoglucosyl
   1,2-Diacyl-sn-glycerol (dioctadecanoyl, n-C18:0) + UDPglucose => H+ + Monoglucosyl-1,2 distearoylglycerol + UDP  (cytosol)

29. Stearoyl-UDP-glucosyltransferase diglucosyl
   Monoglucosyl-1,2 distearoylglycerol + UDPglucose => Diglucosyl-1,2 distearoylglycerol + H+ + UDP  (cytosol)

30. stearoyl-lipoteichoic acid synthesis (n=24), linked, unsubstituted, EC 2.7.8.12
   24 CDPglycerol + Diglucosyl-1,2 distearoylglycerol <=> 24 CMP + 24 H+ + Stearoyllipoteichoic acid (n=24), linked, unsubstituted  (cytosol)

31. Stearoyl-lipoteichoic acsd synthesis n=24 linked glucose substituted
   Stearoyllipoteichoic acid (n=24), linked, unsubstituted + 24 UDPglucose <=> 24 H+ + Stearoyllipoteichoic acid (n=24), linked, glucose substituted + 24 UDP  (cytosol)

32. Stearoyl-lipoteichoic acid synthesis n=24 unlinked D-alanine substituted
   24 D-alanine + 24 ATP + Stearoyllipoteichoic acid (n=24), linked, unsubstituted => 24 AMP + 24 H2O + 24 Diphosphate + Stearoyllipoteichoic acid (n=24), linked, D-alanine substituted  (cytosol)
   Genes: SPAR141_RS13210

33. stearoyl-lipoteichoic acid synthesis (n=24), linked, N-acetylglucosamine substituted, EC 2.7.8.-
   Stearoyllipoteichoic acid (n=24), linked, unsubstituted + 24 UDP-N-acetyl-alpha-D-glucosamine(2-) <=> 24 H+ + Stearoyllipoteichoic acid (n=24), linked, N-acetyl-D-glucosamine + 24 UDP  (cytosol)

34. Tetradecanoyl-CoA(myristoyl)-glycerol-3-phosphate O-acyltransferase
   Glycerol 3-phosphate + Tetradecanoyl-CoA (n-C14:0CoA) <=> 1-tetradecanoyl-sn-glycerol 3-phosphate + CoA  (cytosol)
   Genes: SPAR141_RS06820 and SPAR141_RS03205

35. DTDP-4-Dehydrorhamnose 3, 5-Epimerase, EC 5.1.3.13
   dTDP-4-dehydro-6-deoxy-alpha-D-glucose(2-) => dTDP-4-dehydro-6-deoxy-L-mannose(2-)  (cytosol)
   Genes: SPAR141_RS04620

36. anteisoheptadecanoyl-lipoteichoic acid synthesis (n=24), linked, unsubstituted, EC 2.7.8.12
   24 CDPglycerol + Diglucosyl-1,2 dianteisoheptadecanoylglycerol <=> Anteisoheptadecanoyllipoteichoic acid (n=24), linked, unsubstituted + 24 CMP + 24 H+  (cytosol)

37. Anteisoheptadecanoyl-lipoteichoic acid synthesis n=24 linked glucose substituted
   Anteisoheptadecanoyllipoteichoic acid (n=24), linked, unsubstituted + 24 UDPglucose <=> Anteisoheptadecanoyllipoteichoic acid (n=24), linked, glucose substituted + 24 H+ + 24 UDP  (cytosol)

38. Anteisoheptadecanoyl-lipoteichoic acid synthesis n=24 unlinked D-alanine substituted
   Anteisoheptadecanoyllipoteichoic acid (n=24), linked, unsubstituted + 24 D-alanine + 24 ATP => Anteisoheptadecanoyllipoteichoic acid (n=24), linked, D-alanine substituted + 24 AMP + 24 H2O + 24 Diphosphate  (cytosol)
   Genes: SPAR141_RS13210

39. anteisoheptadecanoyl-lipoteichoic acid synthesis (n=24), linked, N-acetylglucosamine substituted, EC 2.7.8.-
   Anteisoheptadecanoyllipoteichoic acid (n=24), linked, unsubstituted + 24 UDP-N-acetyl-alpha-D-glucosamine(2-) <=> Anteisoheptadecanoyllipoteichoic acid (n=24), linked, N-acetyl-D-glucosamine + 24 H+ + 24 UDP  (cytosol)

40. Myristoyl-lipoteichoic acid synthesis n=24 unlinked D-alanine substituted
   24 D-alanine + 24 ATP + Myristoyllipoteichoic acid (n=24), linked, unsubstituted => 24 AMP + 24 H2O + Myristoyllipoteichoic acid (n=24), linked, D-alanine substituted + 24 Diphosphate  (cytosol)
   Genes: SPAR141_RS13210

41. Palmitoyl-lipoteichoic acid synthesis n=24 unlinked D-alanine substituted
   24 D-alanine + 24 ATP + Palmitoyllipoteichoic acid (n=24), linked, unsubstituted => 24 AMP + 24 H2O + Palmitoyllipoteichoic acid (n=24), linked, D-alanine substituted + 24 Diphosphate  (cytosol)
   Genes: SPAR141_RS13210

42. Anteisopentadecanoyl-lipoteichoic acid synthesis n=24 unlinked D-alanine substituted
   Anteisopentadecanoyllipoteichoic acid (n=24), linked, unsubstituted + 24 D-alanine + 24 ATP => Anteisopentadecanoyllipoteichoic acid (n=24), linked, D-alanine substituted + 24 AMP + 24 H2O + 24 Diphosphate  (cytosol)
   Genes: SPAR141_RS13210

43. Isotetradecanoyl-lipoteichoic acid synthesis n=24 unlinked D-alanine substituted
   24 D-alanine + 24 ATP + Isotetradecanoyllipoteichoic acid (n=24), linked, unsubstituted => 24 AMP + 24 H2O + Isotetradecanoyllipoteichoic acid (n=24), linked, D-alanine substituted + 24 Diphosphate  (cytosol)
   Genes: SPAR141_RS13210

44. Isopentadecanoyl-lipoteichoic acid synthesis n=24 unlinked D-alanine substituted
   24 D-alanine + 24 ATP + Isopentadecanoyllipoteichoic acid (n=24), linked, unsubstituted => 24 AMP + 24 H2O + Isopentadecanoyllipoteichoic acid (n=24), linked, D-alanine substituted + 24 Diphosphate  (cytosol)
   Genes: SPAR141_RS13210

45. Isohexadecanoyl-lipoteichoic acid synthesis n=24 unlinked D-alanine substituted
   24 D-alanine + 24 ATP + Isohexadecanoyllipoteichoic acid (n=24), linked, unsubstituted => 24 AMP + 24 H2O + Isohexadecanoyllipoteichoic acid (n=24), linked, D-alanine substituted + 24 Diphosphate  (cytosol)
   Genes: SPAR141_RS13210

46. UDP-N-acetylenolpyruvoylglucosamine reductase, EC 1.1.1.158
   H+ + NADPH + UDP-N-acetyl-3-O-(1-carboxyvinyl)-D-glucosamine => NADP+ + UDP-N-acetylmuramate  (cytosol)
   Genes: SPAR141_RS09250

47. UDP-N-acetylmuramoyl-L-alanine synthetase, EC 6.3.2.8
   L-alanine + ATP + UDP-N-acetylmuramate => ADP + H+ + phosphate + UDP-N-acetylmuramoyl-L-alanine  (cytosol)
   Genes: SPAR141_RS09850

48. UDP-N-acetylmuramoyl-L-alanyl-D-glutamate synthetase, EC 6.3.2.9
   ATP + D-Glutamate + UDP-N-acetylmuramoyl-L-alanine => ADP + H+ + phosphate + UDP-N-acetylmuramoyl-L-alanyl-D-glutamate  (cytosol)
   Genes: SPAR141_RS06085

49. UDP-N-acetylmuramoyl-L-alanyl-D-glutamyl-meso-2,6-diaminopimelate synthetase, EC 6.3.2.13
   meso-2,6-Diaminoheptanedioate + ATP + UDP-N-acetylmuramoyl-L-alanyl-D-glutamate => ADP + H+ + phosphate + UDP-N-acetylmuramoyl-L-alanyl-D-gamma-glutamyl-meso-2,6-diaminopimelate  (cytosol)

50. UDP-N-acetylmuramoyl-L-alanyl-D-glutamyl-meso-2,6-diaminopimeloyl-D-alanyl-D-alanine synthetase, EC 6.3.2.15
   D-Alanyl-D-alanine + ATP + UDP-N-acetylmuramoyl-L-alanyl-D-gamma-glutamyl-meso-2,6-diaminopimelate => ADP + H+ + phosphate + UDP-N-acetylmuramoyl-L-alanyl-D-glutamyl-meso-2,6-diaminopimeloyl-D-alanyl-D-alanine  (cytosol)

51. Undecaprenyl diphosphate synthase, EC 2.5.1.31
   Farnesyl diphosphate + 8 Isopentenyl diphosphate => 8 Diphosphate + Undecaprenyl diphosphate  (cytosol)
   Genes: SPAR141_RS04185

52. URFGTT, EC 2.1.1.-
   2-Octaprenyl-6-methoxy-1,4-benzoquinone + S-Adenosyl-L-methionine => 2-Octaprenyl-3-methyl-6-methoxy-1,4-benzoquinone + S-Adenosyl-L-homocysteine + H+  (cytosol)
   Genes: 760882.3.1479_13.peg

Subsystem: Cell wall biosynthesis